Lactobacillus plantarum CMPG5300 (Tjmoutinho/Lactobacillus): Phenylalanine, tyrosine and tryptophan biosynthesis
Organism: Lactiplantibacillus plantarum CMPG5300
16 reactions and 14 genes.
The model file names no subsystems; reactions are grouped by the subsystem or pathway that their identifiers have in BiGG, VMH, KEGG or MetaCyc, so a group may be only a fragment of its pathway.

1. ATP:shikimate 3-phosphotransferase, EC 2.7.1.71
   ATP + Shikimate <-> ADP + H+ + 3-phosphoshikimate  (cytosol)
   Genes: 1304889_._3_._peg_._1767

2. Phosphoenolpyruvate:3-phosphoshikimate 5-O-(1-carboxyvinyl)-transferase, EC 2.5.1.19
   Phosphoenolpyruvate + 3-phosphoshikimate -> Phosphate + 5-O--1-Carboxyvinyl-3-phosphoshikimate  (cytosol)

3. 5-O-(1-Carboxyvinyl)-3-phosphoshikimate phosphate-lyase (chorismate-forming), EC 4.2.3.5
   5-O--1-Carboxyvinyl-3-phosphoshikimate -> Phosphate + Chorismate  (cytosol)
   Genes: 1304889_._3_._peg_._1771

4. Chorismate pyruvate-lyase (amino-accepting), EC 4.1.3.27
   L-Glutamine + Chorismate -> Pyruvate + L-Glutamate + H+ + Anthranilate  (cytosol)
   Genes: 1304889_._3_._peg_._1446 and 1304889_._3_._peg_._1447

5. N-(5-Phospho-D-ribosyl)anthranilate:pyrophosphate phosphoribosyl-transferase, EC 2.4.2.18
   Anthranilate + PRPP -> PPi + H+ + N-5-phosphoribosyl-anthranilate  (cytosol)
   Genes: 1304889_._3_._peg_._1448

6. N-(5-Phospho-beta-D-ribosyl)anthranilate ketol-isomerase, EC 5.3.1.24
   N-5-phosphoribosyl-anthranilate <-> 1-(2-carboxyphenylamino)-1-deoxyribulose 5-phosphate  (cytosol)
   Genes: 1304889_._3_._peg_._1450

7. 1-(2-Carboxyphenylamino)-1-deoxy-D-ribulose-5-phosphate carboxy-lyase(cyclizing), EC 4.1.1.48
   H+ + 1-(2-carboxyphenylamino)-1-deoxyribulose 5-phosphate -> H2O + CO2 + Indoleglycerol phosphate  (cytosol)
   Genes: 1304889_._3_._peg_._1449

8. (1S,2R)-1-C-(indol-3-yl)glycerol 3-phosphate D-glyceraldehyde-3-phosphate-lyase, EC 4.1.2.8, 4.2.1.20
   Indoleglycerol phosphate <-> Glyceraldehyde3-phosphate + indol  (cytosol)
   Genes: 1304889_._3_._peg_._1451 and 1304889_._3_._peg_._1452

9. L-serine hydro-lyase (adding indole; L-tryptophan-forming), EC 4.2.1.122, 4.2.1.20
   L-Serine + indol -> H2O + L-Tryptophan  (cytosol)
   Genes: 1304889_._3_._peg_._1451 and 1304889_._3_._peg_._1452

10. chorismate pyruvate-lyase (amino-accepting; anthranilate-forming), EC 4.1.3.27
   NH3 + Chorismate -> H2O + Pyruvate + H+ + Anthranilate  (cytosol)
   Genes: 1304889_._3_._peg_._1446 and 1304889_._3_._peg_._1447

11. Prephenate:NAD+ oxidoreductase(decarboxylating), EC 1.3.1.12
   NAD + Prephenate -> NADH + CO2 + p-hydroxyphenylpyruvate  (cytosol)
   Genes: 1304889_._3_._peg_._1768

12. Prephenate:NADP+ oxidoreductase(decarboxylating), EC 1.3.1.13
   NADP + Prephenate -> NADPH + CO2 + p-hydroxyphenylpyruvate  (cytosol)
   Genes: 1304889_._3_._peg_._1768

13. Shikimate:NADP+ 3-oxidoreductase, EC 1.1.1.25, 1.1.1.282
   NADP + Shikimate <-> NADPH + H+ + 3-Dehydroshikimate  (cytosol)
   Genes: 1304889_._3_._peg_._2995

14. Phosphoenolpyruvate:D-erythrose-4-phosphate C-(1-carboxyvinyl)transferase (phosphate hydrolysing, 2-carboxy-2-oxoethyl-forming), EC 2.5.1.54, 4.1.2.15
   H2O + Phosphoenolpyruvate + D-Erythrose4-phosphate -> Phosphate + DAHP  (cytosol)
   Genes: 1304889_._3_._peg_._896

15. 2-Dehydro-3-deoxy-D-arabino-heptonate 7-phosphate phosphate-lyase (cyclyzing), EC 4.2.3.4
   DAHP -> Phosphate + 5-Dehydroquinate  (cytosol)
   Genes: 1304889_._3_._peg_._897

16. 3-Dehydroquinate hydro-lyase, EC 4.2.1.10
   5-Dehydroquinate -> H2O + 3-Dehydroshikimate  (cytosol)
   Genes: 1304889_._3_._peg_._2993